Fluorobenzoate degradation - Xanthomonas campestris pv. campestris 8004
KEGG pathway xcb00364
Organism: Xanthomonas campestris pv. campestris 8004 (Prokaryotes > Bacteria > other Gammaproteobacteria > Xanthomonas)
Projected from a reference pathway through KEGG orthologs, so not all of it need apply to this organism.
Class: Metabolism > Xenobiotics biodegradation and metabolism

## Reactions
  5-Fluoromuconolactone => 2-Maleylacetate. 5-Fluoromuconolactone + H2O <=> 2-Maleylacetate + Hydrofluoric acid (R08120, EC 3.1.1.45). Catalysed by carboxymethylenebutenolidase: XC_1552, XC_0539, XC_0540.
  4-Fluoromuconolactone => 2-Maleylacetate. 4-Fluoromuconolactone + H2O <=> 2-Maleylacetate + Hydrofluoric acid (R08121, EC 3.1.1.45). Catalysed by carboxymethylenebutenolidase: XC_1552, XC_0539, XC_0540.
